Pathway: O-Antigen nucleotide sugar biosynthesis - Streptococcus agalactiae 138spar
KEGG pathway sagc00541
Organism: Streptococcus agalactiae 138spar (Prokaryotes > Bacteria > Bacilli > Streptococcus)
Genes are placed on KEGG's reference pathway by orthology. The organism may not use every step.
Class: Metabolism > Glycan biosynthesis and metabolism

dTDP-L-Rha biosynthesis, Glc-1P => dTDP-L-Rha (module M00793, complete in this genome):
1) D-Glucose 1-phosphate => dTDP-glucose. dTTP + D-Glucose 1-phosphate <=> Diphosphate + dTDP-glucose (R02328, EC 2.7.7.24). Catalysed by glucose-1-phosphate thymidylyltransferase: DN94_05600.
2) dTDP-glucose => dTDP-4-oxo-6-deoxy-D-glucose. dTDP-glucose <=> dTDP-4-oxo-6-deoxy-D-glucose + H2O (R06513, EC 4.2.1.46). Catalysed by dTDP-glucose 4,6-dehydratase: DN94_05590.
3) dTDP-4-oxo-6-deoxy-D-glucose <=> dTDP-4-dehydro-beta-L-rhamnose (R06514, EC 5.1.3.13). Catalysed by dTDP-4-dehydrorhamnose 3,5-epimerase: DN94_05595.
4) dTDP-4-dehydro-beta-L-rhamnose => dTDP-L-rhamnose. dTDP-L-rhamnose + NADP+ <=> dTDP-4-dehydro-beta-L-rhamnose + NADPH + H+ (R02777, EC 1.1.1.133). Catalysed by dTDP-4-dehydrorhamnose reductase: DN94_06340.

CMP-Neu5Ac biosynthesis, bacteria, UDP-GlcNAc => CMP-Neu5Ac (module M00922, complete in this genome):
1) UDP-N-acetyl-alpha-D-glucosamine => N-Acetyl-D-mannosamine. UDP-N-acetyl-alpha-D-glucosamine + H2O <=> N-Acetyl-D-mannosamine + UDP (R00414, EC 3.2.1.183). Catalysed by UDP-N-acetylglucosamine 2-epimerase (hydrolysing): DN94_05420.
2) N-Acetyl-D-mannosamine => N-Acetylneuraminate. N-Acetylneuraminate + Orthophosphate <=> N-Acetyl-D-mannosamine + Phosphoenolpyruvate + H2O (R01804, EC 2.5.1.56). Catalysed by N-acetylneuraminate synthase: DN94_05425.
3) N-Acetylneuraminate <=> CMP-N-acetylneuraminate. CTP + N-Acetylneuraminate <=> Diphosphate + CMP-N-acetylneuraminate (R01117, EC 2.7.7.43). Catalysed by N-acylneuraminate cytidylyltransferase: DN94_05410.

Further reactions:
  N-Acetyl-D-mannosamine 6-phosphate <=> N-Acetylneuraminate 9-phosphate. N-Acetylneuraminate 9-phosphate + Orthophosphate <=> N-Acetyl-D-mannosamine 6-phosphate + Phosphoenolpyruvate + H2O (R04435, EC 2.5.1.56). Catalysed by N-acetylneuraminate synthase: DN94_05425.
  N-Glycoloyl-neuraminate <=> CMP-N-glycoloylneuraminate. CTP + N-Glycoloyl-neuraminate <=> Diphosphate + CMP-N-glycoloylneuraminate (R04215, EC 2.7.7.43). Catalysed by N-acylneuraminate cytidylyltransferase: DN94_05410.
  N-Acetylneuraminate => N-Acetyl-D-mannosamine. N-Acetylneuraminate <=> N-Acetyl-D-mannosamine + Pyruvate (R01811, EC 4.1.3.3). Catalysed by N-acetylneuraminate lyase: DN94_01185.
  D-Glucose 1-phosphate <=> UDP-glucose. UTP + D-Glucose 1-phosphate <=> Diphosphate + UDP-glucose (R00289, EC 2.7.7.9). Catalysed by UTP--glucose-1-phosphate uridylyltransferase: DN94_00935.
  N-Acetyl-alpha-D-glucosamine 1-phosphate => UDP-N-acetyl-alpha-D-glucosamine. UTP + N-Acetyl-alpha-D-glucosamine 1-phosphate <=> Diphosphate + UDP-N-acetyl-alpha-D-glucosamine (R00416, EC 2.7.7.23). Catalysed by bifunctional UDP-N-acetylglucosamine pyrophosphorylase / glucosamine-1-phosphate N-acetyltransferase: glmU (DN94_06860).

Modules complete in this genome:
  dTDP-L-Rha biosynthesis, Glc-1P => dTDP-L-Rha (M00793)
  CMP-Neu5Ac biosynthesis, bacteria, UDP-GlcNAc => CMP-Neu5Ac (M00922)
